Fatty acid metabolism - Sporothrix schenckii
KEGG pathway ssck01212
Organism: Sporothrix schenckii (Eukaryotes > Fungi > Ascomycetes > Sordariomycetes)
Derived from the reference map by orthology, which does not show that the pathway is active here.
Class: Pathway map

Fatty acid biosynthesis, elongation (module M00083, complete in this genome)
1. Acetyl-[acyl-carrier protein] + Malonyl-[acyl-carrier protein] => Acetoacetyl-[acp]. Acetyl-[acyl-carrier protein] + Malonyl-[acyl-carrier protein] <=> Acetoacetyl-[acp] + CO2 + Acyl-carrier protein (R04355, EC 2.3.1.179, 2.3.1.86). Catalysed by fatty acid synthase subunit alpha, fungi type: SPSK_04795; 3-oxoacyl-[acyl-carrier-protein] synthase II: SPSK_07150.
2. Acetoacetyl-[acp] => (3R)-3-Hydroxybutanoyl-[acyl-carrier protein]. (3R)-3-Hydroxybutanoyl-[acyl-carrier protein] + NADP+ <=> Acetoacetyl-[acp] + NADPH + H+ (R04533, EC 1.1.1.100, 2.3.1.86). Catalysed by 3-oxoacyl-[acyl-carrier protein] reductase: SPSK_00871, SPSK_02700; fatty acid synthase subunit alpha, fungi type: SPSK_04795.
3. (3R)-3-Hydroxybutanoyl-[acyl-carrier protein] => But-2-enoyl-[acyl-carrier protein]. (3R)-3-Hydroxybutanoyl-[acyl-carrier protein] <=> But-2-enoyl-[acyl-carrier protein] + H2O (R04428, EC 2.3.1.86). Catalysed by fatty acid synthase subunit beta, fungi type: SPSK_04790.
4. But-2-enoyl-[acyl-carrier protein] => Butyryl-[acp]. Butyryl-[acp] + NADP+ <=> But-2-enoyl-[acyl-carrier protein] + NADPH + H+ (R04430, EC 2.3.1.86, 1.3.1.-). Catalysed by fatty acid synthase subunit beta, fungi type: SPSK_04790; mitochondrial enoyl-[acyl-carrier protein] reductase / trans-2-enoyl-CoA reductase: SPSK_06296.
5. Butyryl-[acp] + Malonyl-[acyl-carrier protein] => 3-Oxohexanoyl-[acp]. Butyryl-[acp] + Malonyl-[acyl-carrier protein] <=> 3-Oxohexanoyl-[acp] + CO2 + Acyl-carrier protein (R04952, EC 2.3.1.179, 2.3.1.86). Catalysed by fatty acid synthase subunit alpha, fungi type: SPSK_04795; 3-oxoacyl-[acyl-carrier-protein] synthase II: SPSK_07150.
6. 3-Oxohexanoyl-[acp] => (3R)-3-Hydroxyhexanoyl-[acyl-carrier protein]. (3R)-3-Hydroxyhexanoyl-[acyl-carrier protein] + NADP+ <=> 3-Oxohexanoyl-[acp] + NADPH + H+ (R04953, EC 1.1.1.100, 2.3.1.86). Catalysed by 3-oxoacyl-[acyl-carrier protein] reductase: SPSK_00871, SPSK_02700; fatty acid synthase subunit alpha, fungi type: SPSK_04795.
7. (3R)-3-Hydroxyhexanoyl-[acyl-carrier protein] => trans-Hex-2-enoyl-[acp]. (3R)-3-Hydroxyhexanoyl-[acyl-carrier protein] <=> trans-Hex-2-enoyl-[acp] + H2O (R04954, EC 2.3.1.86). Catalysed by fatty acid synthase subunit beta, fungi type: SPSK_04790.
8. trans-Hex-2-enoyl-[acp] => Hexanoyl-[acp]. Hexanoyl-[acp] + NADP+ <=> trans-Hex-2-enoyl-[acp] + NADPH + H+ (R04956, EC 2.3.1.86, 1.3.1.-). Catalysed by fatty acid synthase subunit beta, fungi type: SPSK_04790; mitochondrial enoyl-[acyl-carrier protein] reductase / trans-2-enoyl-CoA reductase: SPSK_06296.
9. Hexanoyl-[acp] + Malonyl-[acyl-carrier protein] => 3-Oxooctanoyl-[acp]. Hexanoyl-[acp] + Malonyl-[acyl-carrier protein] <=> 3-Oxooctanoyl-[acp] + CO2 + Acyl-carrier protein (R04957, EC 2.3.1.179, 2.3.1.86). Catalysed by fatty acid synthase subunit alpha, fungi type: SPSK_04795; 3-oxoacyl-[acyl-carrier-protein] synthase II: SPSK_07150.
10. 3-Oxooctanoyl-[acp] => (3R)-3-Hydroxyoctanoyl-[acyl-carrier protein]. (3R)-3-Hydroxyoctanoyl-[acyl-carrier protein] + NADP+ <=> 3-Oxooctanoyl-[acp] + NADPH + H+ (R04536, EC 1.1.1.100, 2.3.1.86). Catalysed by 3-oxoacyl-[acyl-carrier protein] reductase: SPSK_00871, SPSK_02700; fatty acid synthase subunit alpha, fungi type: SPSK_04795.
11. (3R)-3-Hydroxyoctanoyl-[acyl-carrier protein] => trans-Oct-2-enoyl-[acp]. (3R)-3-Hydroxyoctanoyl-[acyl-carrier protein] <=> trans-Oct-2-enoyl-[acp] + H2O (R04537, EC 2.3.1.86). Catalysed by fatty acid synthase subunit beta, fungi type: SPSK_04790.
12. trans-Oct-2-enoyl-[acp] => Octanoyl-[acp]. Octanoyl-[acp] + NADP+ <=> trans-Oct-2-enoyl-[acp] + NADPH + H+ (R04959, EC 2.3.1.86, 1.3.1.-). Catalysed by fatty acid synthase subunit beta, fungi type: SPSK_04790; mitochondrial enoyl-[acyl-carrier protein] reductase / trans-2-enoyl-CoA reductase: SPSK_06296.
13. Octanoyl-[acp] + Malonyl-[acyl-carrier protein] => 3-Oxodecanoyl-[acp]. Octanoyl-[acp] + Malonyl-[acyl-carrier protein] <=> 3-Oxodecanoyl-[acp] + CO2 + Acyl-carrier protein (R04960, EC 2.3.1.179, 2.3.1.86). Catalysed by fatty acid synthase subunit alpha, fungi type: SPSK_04795; 3-oxoacyl-[acyl-carrier-protein] synthase II: SPSK_07150.
14. 3-Oxodecanoyl-[acp] => (3R)-3-Hydroxydecanoyl-[acyl-carrier protein]. (3R)-3-Hydroxydecanoyl-[acyl-carrier protein] + NADP+ <=> 3-Oxodecanoyl-[acp] + NADPH (R04534, EC 1.1.1.100, 2.3.1.86). Catalysed by 3-oxoacyl-[acyl-carrier protein] reductase: SPSK_00871, SPSK_02700; fatty acid synthase subunit alpha, fungi type: SPSK_04795.
15. (3R)-3-Hydroxydecanoyl-[acyl-carrier protein] => trans-Dec-2-enoyl-[acp]. (3R)-3-Hydroxydecanoyl-[acyl-carrier protein] <=> trans-Dec-2-enoyl-[acp] + H2O (R04535, EC 2.3.1.86). Catalysed by fatty acid synthase subunit beta, fungi type: SPSK_04790.
16. trans-Dec-2-enoyl-[acp] => Decanoyl-[acp]. Decanoyl-[acp] + NADP+ <=> trans-Dec-2-enoyl-[acp] + NADPH + H+ (R04962, EC 2.3.1.86, 1.3.1.-). Catalysed by fatty acid synthase subunit beta, fungi type: SPSK_04790; mitochondrial enoyl-[acyl-carrier protein] reductase / trans-2-enoyl-CoA reductase: SPSK_06296.
17. Decanoyl-[acp] + Malonyl-[acyl-carrier protein] => 3-Oxododecanoyl-[acp]. Decanoyl-[acp] + Malonyl-[acyl-carrier protein] <=> 3-Oxododecanoyl-[acp] + CO2 + Acyl-carrier protein (R04963, EC 2.3.1.179, 2.3.1.86). Catalysed by fatty acid synthase subunit alpha, fungi type: SPSK_04795; 3-oxoacyl-[acyl-carrier-protein] synthase II: SPSK_07150.
18. 3-Oxododecanoyl-[acp] => (3R)-3-Hydroxydodecanoyl-[acyl-carrier protein]. (3R)-3-Hydroxydodecanoyl-[acyl-carrier protein] + NADP+ <=> 3-Oxododecanoyl-[acp] + NADPH + H+ (R04964, EC 1.1.1.100, 2.3.1.86). Catalysed by 3-oxoacyl-[acyl-carrier protein] reductase: SPSK_00871, SPSK_02700; fatty acid synthase subunit alpha, fungi type: SPSK_04795.
19. (3R)-3-Hydroxydodecanoyl-[acyl-carrier protein] => trans-Dodec-2-enoyl-[acp]. (3R)-3-Hydroxydodecanoyl-[acyl-carrier protein] <=> trans-Dodec-2-enoyl-[acp] + H2O (R04965, EC 2.3.1.86). Catalysed by fatty acid synthase subunit beta, fungi type: SPSK_04790.
20. trans-Dodec-2-enoyl-[acp] => Dodecanoyl-[acyl-carrier protein]. Dodecanoyl-[acyl-carrier protein] + NADP+ <=> trans-Dodec-2-enoyl-[acp] + NADPH + H+ (R04725, EC 2.3.1.86, 1.3.1.-). Catalysed by fatty acid synthase subunit beta, fungi type: SPSK_04790; mitochondrial enoyl-[acyl-carrier protein] reductase / trans-2-enoyl-CoA reductase: SPSK_06296.
21. Dodecanoyl-[acyl-carrier protein] + Malonyl-[acyl-carrier protein] => 3-Oxotetradecanoyl-[acp]. Dodecanoyl-[acyl-carrier protein] + Malonyl-[acyl-carrier protein] <=> 3-Oxotetradecanoyl-[acp] + CO2 + Acyl-carrier protein (R04726, EC 2.3.1.179, 2.3.1.86). Catalysed by fatty acid synthase subunit alpha, fungi type: SPSK_04795; 3-oxoacyl-[acyl-carrier-protein] synthase II: SPSK_07150.
22. 3-Oxotetradecanoyl-[acp] => (3R)-3-Hydroxytetradecanoyl-[acyl-carrier protein]. (3R)-3-Hydroxytetradecanoyl-[acyl-carrier protein] + NADP+ <=> 3-Oxotetradecanoyl-[acp] + NADPH + H+ (R04566, EC 1.1.1.100, 2.3.1.86). Catalysed by 3-oxoacyl-[acyl-carrier protein] reductase: SPSK_00871, SPSK_02700; fatty acid synthase subunit alpha, fungi type: SPSK_04795.
23. (3R)-3-Hydroxytetradecanoyl-[acyl-carrier protein] => trans-Tetradec-2-enoyl-[acp]. (3R)-3-Hydroxytetradecanoyl-[acyl-carrier protein] <=> trans-Tetradec-2-enoyl-[acp] + H2O (R04568, EC 2.3.1.86). Catalysed by fatty acid synthase subunit beta, fungi type: SPSK_04790.
24. trans-Tetradec-2-enoyl-[acp] => Tetradecanoyl-[acp]. Tetradecanoyl-[acp] + NADP+ <=> trans-Tetradec-2-enoyl-[acp] + NADPH + H+ (R04967, EC 2.3.1.86, 1.3.1.-). Catalysed by fatty acid synthase subunit beta, fungi type: SPSK_04790; mitochondrial enoyl-[acyl-carrier protein] reductase / trans-2-enoyl-CoA reductase: SPSK_06296.
25. Tetradecanoyl-[acp] + Malonyl-[acyl-carrier protein] => 3-Oxohexadecanoyl-[acp]. Tetradecanoyl-[acp] + Malonyl-[acyl-carrier protein] <=> 3-Oxohexadecanoyl-[acp] + CO2 + Acyl-carrier protein (R04968, EC 2.3.1.179, 2.3.1.86). Catalysed by fatty acid synthase subunit alpha, fungi type: SPSK_04795; 3-oxoacyl-[acyl-carrier-protein] synthase II: SPSK_07150.
26. 3-Oxohexadecanoyl-[acp] => (3R)-3-Hydroxypalmitoyl-[acyl-carrier protein]. (3R)-3-Hydroxypalmitoyl-[acyl-carrier protein] + NADP+ <=> 3-Oxohexadecanoyl-[acp] + NADPH + H+ (R04543, EC 1.1.1.100, 2.3.1.86). Catalysed by 3-oxoacyl-[acyl-carrier protein] reductase: SPSK_00871, SPSK_02700; fatty acid synthase subunit alpha, fungi type: SPSK_04795.
27. (3R)-3-Hydroxypalmitoyl-[acyl-carrier protein] => trans-Hexadec-2-enoyl-[acp]. (3R)-3-Hydroxypalmitoyl-[acyl-carrier protein] <=> trans-Hexadec-2-enoyl-[acp] + H2O (R04544, EC 2.3.1.86). Catalysed by fatty acid synthase subunit beta, fungi type: SPSK_04790.
28. trans-Hexadec-2-enoyl-[acp] => Hexadecanoyl-[acp]. Hexadecanoyl-[acp] + NADP+ <=> trans-Hexadec-2-enoyl-[acp] + NADPH + H+ (R04970, EC 2.3.1.86, 1.3.1.-). Catalysed by fatty acid synthase subunit beta, fungi type: SPSK_04790; mitochondrial enoyl-[acyl-carrier protein] reductase / trans-2-enoyl-CoA reductase: SPSK_06296.

Fatty acid biosynthesis, initiation (module M00082, complete in this genome)
1. Acetyl-CoA => Malonyl-CoA. ATP + Acetyl-CoA + HCO3- <=> ADP + Orthophosphate + Malonyl-CoA (R00742, EC 6.4.1.2). Catalysed by acetyl-CoA carboxylase / biotin carboxylase 1: SPSK_06848.
2. Malonyl-CoA => Malonyl-[acyl-carrier protein]. Malonyl-CoA + Acyl-carrier protein <=> CoA + Malonyl-[acyl-carrier protein] (R01626, EC 2.3.1.39, 2.3.1.86). Catalysed by [acyl-carrier-protein] S-malonyltransferase: SPSK_05393; fatty acid synthase subunit beta, fungi type: SPSK_04790.
3. From the substrate of step 1: Acetyl-CoA => Acetyl-[acyl-carrier protein]. Acetyl-CoA + Acyl-carrier protein <=> CoA + Acetyl-[acyl-carrier protein] (R01624, EC 2.3.1.86). Catalysed by fatty acid synthase subunit beta, fungi type: SPSK_04790.
4. Acetyl-[acyl-carrier protein] + Malonyl-[acyl-carrier protein] => Acetoacetyl-[acp]. Reaction R04355 (SPSK_04795, SPSK_07150), as in step 1 of module M00083.

beta-Oxidation (module M00087, partly present)
1. Palmitoyl-CoA => trans-Hexadec-2-enoyl-CoA. Palmitoyl-CoA + FAD <=> trans-Hexadec-2-enoyl-CoA + FADH2 (R01279, EC 1.3.8.7). Catalysed by acyl-CoA dehydrogenase: SPSK_00035, SPSK_01710, SPSK_05227.
2. trans-Hexadec-2-enoyl-CoA <=> (S)-3-Hydroxyhexadecanoyl-CoA. (S)-3-Hydroxyhexadecanoyl-CoA <=> trans-Hexadec-2-enoyl-CoA + H2O (R04738, EC 4.2.1.17). Catalysed by enoyl-CoA hydratase: SPSK_09558.
3. (S)-3-Hydroxyhexadecanoyl-CoA <=> 3-Oxopalmitoyl-CoA. Reaction R04737. No gene is listed for this step.
4. 3-Oxopalmitoyl-CoA <=> Tetradecanoyl-CoA + Acetyl-CoA. Tetradecanoyl-CoA + Acetyl-CoA <=> CoA + 3-Oxopalmitoyl-CoA (R03991, EC 2.3.1.16). Catalysed by acetyl-CoA acyltransferase 1: SPSK_02530, SPSK_04310, SPSK_09295.
5. Tetradecanoyl-CoA => trans-Tetradec-2-enoyl-CoA. Tetradecanoyl-CoA + FAD <=> trans-Tetradec-2-enoyl-CoA + FADH2 (R03990, EC 1.3.8.7). Catalysed by acyl-CoA dehydrogenase: SPSK_00035, SPSK_01710, SPSK_05227.
6. trans-Tetradec-2-enoyl-CoA <=> (S)-3-Hydroxytetradecanoyl-CoA. (S)-3-Hydroxytetradecanoyl-CoA <=> trans-Tetradec-2-enoyl-CoA + H2O (R04740, EC 4.2.1.17). Catalysed by enoyl-CoA hydratase: SPSK_09558.
7. (S)-3-Hydroxytetradecanoyl-CoA <=> 3-Oxotetradecanoyl-CoA. Reaction R04739. No gene is listed for this step.
8. 3-Oxotetradecanoyl-CoA <=> Lauroyl-CoA + Acetyl-CoA. Lauroyl-CoA + Acetyl-CoA <=> CoA + 3-Oxotetradecanoyl-CoA (R03858, EC 2.3.1.16). Catalysed by acetyl-CoA acyltransferase 1: SPSK_02530, SPSK_04310, SPSK_09295.
9. Lauroyl-CoA => 2-trans-Dodecenoyl-CoA. Lauroyl-CoA + FAD <=> 2-trans-Dodecenoyl-CoA + FADH2 (R03857, EC 1.3.8.7). Catalysed by acyl-CoA dehydrogenase: SPSK_00035, SPSK_01710, SPSK_05227.
10. 2-trans-Dodecenoyl-CoA <=> (S)-3-Hydroxydodecanoyl-CoA. (S)-3-Hydroxydodecanoyl-CoA <=> 2-trans-Dodecenoyl-CoA + H2O (R04170, EC 4.2.1.17). Catalysed by enoyl-CoA hydratase: SPSK_09558.
11. (S)-3-Hydroxydodecanoyl-CoA <=> 3-Oxododecanoyl-CoA. Reaction R04741. No gene is listed for this step.
12. 3-Oxododecanoyl-CoA <=> Decanoyl-CoA + Acetyl-CoA. Decanoyl-CoA + Acetyl-CoA <=> CoA + 3-Oxododecanoyl-CoA (R04742, EC 2.3.1.16). Catalysed by acetyl-CoA acyltransferase 1: SPSK_02530, SPSK_04310, SPSK_09295.
13. Decanoyl-CoA => trans-Dec-2-enoyl-CoA. Decanoyl-CoA + FAD <=> trans-Dec-2-enoyl-CoA + FADH2 (R04754, EC 1.3.8.7). Catalysed by acyl-CoA dehydrogenase: SPSK_00035, SPSK_01710, SPSK_05227.
14. trans-Dec-2-enoyl-CoA <=> (S)-Hydroxydecanoyl-CoA. (S)-Hydroxydecanoyl-CoA <=> trans-Dec-2-enoyl-CoA + H2O (R04744, EC 4.2.1.17). Catalysed by enoyl-CoA hydratase: SPSK_09558.
15. (S)-Hydroxydecanoyl-CoA <=> 3-Oxodecanoyl-CoA. Reaction R04743. No gene is listed for this step.
16. 3-Oxodecanoyl-CoA <=> Octanoyl-CoA + Acetyl-CoA. Octanoyl-CoA + Acetyl-CoA <=> CoA + 3-Oxodecanoyl-CoA (R03778, EC 2.3.1.16). Catalysed by acetyl-CoA acyltransferase 1: SPSK_02530, SPSK_04310, SPSK_09295.
17. Octanoyl-CoA => trans-Oct-2-enoyl-CoA. Octanoyl-CoA + FAD <=> trans-Oct-2-enoyl-CoA + FADH2 (R03777, EC 1.3.8.7). Catalysed by acyl-CoA dehydrogenase: SPSK_00035, SPSK_01710, SPSK_05227.
18. trans-Oct-2-enoyl-CoA <=> (S)-3-Hydroxyoctanoyl-CoA. (S)-3-Hydroxyoctanoyl-CoA <=> trans-Oct-2-enoyl-CoA + H2O (R04746, EC 4.2.1.17). Catalysed by enoyl-CoA hydratase: SPSK_09558.
19. (S)-3-Hydroxyoctanoyl-CoA <=> 3-Oxooctanoyl-CoA. Reaction R04745. No gene is listed for this step.
20. 3-Oxooctanoyl-CoA <=> Hexanoyl-CoA + Acetyl-CoA. Hexanoyl-CoA + Acetyl-CoA <=> CoA + 3-Oxooctanoyl-CoA (R04747, EC 2.3.1.16). Catalysed by acetyl-CoA acyltransferase 1: SPSK_02530, SPSK_04310, SPSK_09295.
21. Hexanoyl-CoA => trans-Hex-2-enoyl-CoA. Hexanoyl-CoA + FAD <=> trans-Hex-2-enoyl-CoA + FADH2 (R04751, EC 1.3.8.5, 1.3.8.7). Catalysed by acyl-CoA dehydrogenase: SPSK_00035, SPSK_01710, SPSK_05227; short-chain 2-methylacyl-CoA dehydrogenase: SPSK_09149.
22. trans-Hex-2-enoyl-CoA <=> (S)-Hydroxyhexanoyl-CoA. (S)-Hydroxyhexanoyl-CoA <=> trans-Hex-2-enoyl-CoA + H2O (R04749, EC 4.2.1.17). Catalysed by enoyl-CoA hydratase: SPSK_09558.
23. (S)-Hydroxyhexanoyl-CoA <=> 3-Oxohexanoyl-CoA. Reaction R04748. No gene is listed for this step.
24. 3-Oxohexanoyl-CoA <=> Butanoyl-CoA + Acetyl-CoA. Acetyl-CoA + Butanoyl-CoA <=> CoA + 3-Oxohexanoyl-CoA (R01177, EC 2.3.1.16, 2.3.1.9). Catalysed by acetyl-CoA C-acetyltransferase: SPSK_00811, SPSK_01748, SPSK_05258; acetyl-CoA acyltransferase 1: SPSK_02530, SPSK_04310, SPSK_09295.
25. Butanoyl-CoA <=> Crotonoyl-CoA. Butanoyl-CoA + FAD <=> FADH2 + Crotonoyl-CoA (R01175, EC 1.3.8.7). Catalysed by acyl-CoA dehydrogenase: SPSK_00035, SPSK_01710, SPSK_05227; short-chain 2-methylacyl-CoA dehydrogenase: SPSK_09149.
26. Crotonoyl-CoA <=> (S)-3-Hydroxybutanoyl-CoA. (S)-3-Hydroxybutanoyl-CoA <=> Crotonoyl-CoA + H2O (R03026, EC 4.2.1.17). Catalysed by enoyl-CoA hydratase: SPSK_09558.
27. (S)-3-Hydroxybutanoyl-CoA <=> Acetoacetyl-CoA. Reaction R01975. No gene is listed for this step.
28. Acetoacetyl-CoA <=> Acetyl-CoA. 2 Acetyl-CoA <=> CoA + Acetoacetyl-CoA (R00238, EC 2.3.1.16, 2.3.1.9). Catalysed by acetyl-CoA C-acetyltransferase: SPSK_00811, SPSK_01748, SPSK_05258; acetyl-CoA acyltransferase 1: SPSK_02530, SPSK_04310, SPSK_09295.

Further reactions
- trans-Hex-2-enoyl-CoA => Hexanoyl-CoA. trans-Hex-2-enoyl-CoA + NADPH + H+ <=> Hexanoyl-CoA + NADP+ (R06985, EC 1.3.1.38). Catalysed by mitochondrial enoyl-[acyl-carrier protein] reductase / trans-2-enoyl-CoA reductase: SPSK_06296.
- trans-Oct-2-enoyl-CoA => Octanoyl-CoA. Octanoyl-CoA + NADP+ <=> trans-Oct-2-enoyl-CoA + NADPH + H+ (R03776, EC 1.3.1.38). Catalysed by mitochondrial enoyl-[acyl-carrier protein] reductase / trans-2-enoyl-CoA reductase: SPSK_06296.
- trans-Dec-2-enoyl-CoA => Decanoyl-CoA. Decanoyl-CoA + NADP+ <=> trans-Dec-2-enoyl-CoA + NADPH + H+ (R04753, EC 1.3.1.38). Catalysed by mitochondrial enoyl-[acyl-carrier protein] reductase / trans-2-enoyl-CoA reductase: SPSK_06296.
- 2-trans-Dodecenoyl-CoA => Lauroyl-CoA. Lauroyl-CoA + NADP+ <=> 2-trans-Dodecenoyl-CoA + NADPH + H+ (R03856, EC 1.3.1.38). Catalysed by mitochondrial enoyl-[acyl-carrier protein] reductase / trans-2-enoyl-CoA reductase: SPSK_06296.
- trans-Tetradec-2-enoyl-CoA => Tetradecanoyl-CoA. Tetradecanoyl-CoA + NADP+ <=> trans-Tetradec-2-enoyl-CoA + NADPH + H+ (R03989, EC 1.3.1.38). Catalysed by mitochondrial enoyl-[acyl-carrier protein] reductase / trans-2-enoyl-CoA reductase: SPSK_06296.
- trans-Hexadec-2-enoyl-CoA => Palmitoyl-CoA. Palmitoyl-CoA + NADP+ <=> trans-Hexadec-2-enoyl-CoA + NADPH + H+ (R01278, EC 1.3.1.38). Catalysed by mitochondrial enoyl-[acyl-carrier protein] reductase / trans-2-enoyl-CoA reductase: SPSK_06296.
- (6Z,9Z,12Z,15Z,18Z,21Z)-3-Oxotetracosahexaenoyl-CoA => (4Z,7Z,10Z,13Z,16Z,19Z)-Docosahexaenoyl-CoA. (4Z,7Z,10Z,13Z,16Z,19Z)-Docosahexaenoyl-CoA + Acetyl-CoA <=> CoA + (6Z,9Z,12Z,15Z,18Z,21Z)-3-Oxotetracosahexaenoyl-CoA (R07937, EC 2.3.1.16, 2.3.1.176). Catalysed by acetyl-CoA acyltransferase 1: SPSK_02530, SPSK_04310, SPSK_09295; sterol carrier protein 2: SPSK_02507.
- (6Z,9Z,12Z,15Z,18Z)-3-Oxotetracosapentaenoyl-CoA => (4Z,7Z,10Z,13Z,16Z)-Docosapentaenoyl-CoA. (4Z,7Z,10Z,13Z,16Z)-Docosapentaenoyl-CoA + Acetyl-CoA <=> CoA + (6Z,9Z,12Z,15Z,18Z)-3-Oxotetracosapentaenoyl-CoA (R07953, EC 2.3.1.16, 2.3.1.176). Catalysed by acetyl-CoA acyltransferase 1: SPSK_02530, SPSK_04310, SPSK_09295; sterol carrier protein 2: SPSK_02507.
- Hexadecanoic acid => Palmitoyl-CoA. ATP + Hexadecanoic acid + CoA <=> AMP + Palmitoyl-CoA + Diphosphate (R01280, EC 6.2.1.3). Catalysed by long-chain-fatty-acid---CoA ligase: SPSK_04065, SPSK_05043, SPSK_08737.
- Hexadecanoyl-[acp] => 3-Oxostearoyl-[acp]. Hexadecanoyl-[acp] + Malonyl-[acyl-carrier protein] <=> 3-Oxostearoyl-[acp] + Acyl-carrier protein + CO2 (R07762, EC 2.3.1.179, 2.3.1.199). Catalysed by 3-oxoacyl-[acyl-carrier-protein] synthase II: SPSK_07150; fatty acid elongase 3: SPSK_05380.
- 3-Oxostearoyl-[acp] => (3R)-3-Hydroxyoctadecanoyl-[acyl-carrier protein]. 3-Oxostearoyl-[acp] + NADPH + H+ <=> (3R)-3-Hydroxyoctadecanoyl-[acyl-carrier protein] + NADP+ (R07763, EC 1.1.1.100). Catalysed by 3-oxoacyl-[acyl-carrier protein] reductase: SPSK_00871, SPSK_02700.
- Hexadecanoyl-[acp] => Palmitoyl-CoA. Hexadecanoyl-[acp] + CoA <=> Palmitoyl-CoA + Acyl-carrier protein (R10700, EC 2.3.1.86). Catalysed by fatty acid synthase subunit beta, fungi type: SPSK_04790.
- Palmitoyl-CoA => Hexadecanoic acid. Palmitoyl-CoA + H2O <=> CoA + Hexadecanoic acid (R01274, EC 3.1.2.22). Catalysed by palmitoyl-protein thioesterase: SPSK_03444.
- Palmitoyl-CoA => 3-Oxostearoyl-CoA. Malonyl-CoA + Palmitoyl-CoA <=> 3-Oxostearoyl-CoA + CoA + CO2 (R07758, EC 2.3.1.199). Catalysed by fatty acid elongase 3: SPSK_05380.
- 3-Oxostearoyl-CoA => 3-Hydroxyoctadecanoyl-CoA. 3-Oxostearoyl-CoA + NADPH + H+ <=> 3-Hydroxyoctadecanoyl-CoA + NADP+ (R07759, EC 1.1.1.330). Catalysed by 17beta-estradiol 17-dehydrogenase / very-long-chain 3-oxoacyl-CoA reductase: SPSK_03465, SPSK_03472.
- 3-Hydroxyoctadecanoyl-CoA => (2E)-Octadecenoyl-CoA. 3-Hydroxyoctadecanoyl-CoA <=> (2E)-Octadecenoyl-CoA + H2O (R07760, EC 4.2.1.134). Catalysed by very-long-chain (3R)-3-hydroxyacyl-CoA dehydratase: SPSK_09777.
- (2E)-Octadecenoyl-CoA => Stearoyl-CoA. (2E)-Octadecenoyl-CoA + NADPH + H+ <=> Stearoyl-CoA + NADP+ (R07761, EC 1.3.1.93). Catalysed by very-long-chain enoyl-CoA reductase: SPSK_00299.
- Links Stearoyl-CoA and Oleoyl-CoA. Stearoyl-CoA + 2 Ferrocytochrome b5 + Oxygen + 2 H+ <=> Oleoyl-CoA + 2 Ferricytochrome b5 + 2 H2O (R02222, EC 1.14.19.1). Catalysed by stearoyl-CoA desaturase (Delta-9 desaturase): SPSK_03322.
- Links Oleoyl-CoA and Linoleoyl-CoA. Oleoyl-CoA + 2 Ferrocytochrome b5 + Oxygen + 2 H+ <=> Linoleoyl-CoA + 2 Ferricytochrome b5 + 2 H2O (R11043, EC 1.14.19.6). Catalysed by omega-6 fatty acid desaturase / acyl-lipid omega-6 desaturase (Delta-12 desaturase): SPSK_00128.
- Linoleoyl-CoA => (9Z,12Z,15Z)-Octadecatrienoyl-CoA. Linoleoyl-CoA + 2 Ferrocytochrome b5 + Oxygen + 2 H+ <=> (9Z,12Z,15Z)-Octadecatrienoyl-CoA + 2 Ferricytochrome b5 + 2 H2O (R12205, EC 1.14.19.-). Catalysed by bifunctional Delta-12/omega-3 fatty acid desaturase: SPSK_07620.
- Malonate => Malonyl-CoA. ATP + Malonate + CoA <=> AMP + Diphosphate + Malonyl-CoA (R12300, EC 6.2.1.76, 6.2.1.-). Catalysed by malonyl-CoA/methylmalonyl-CoA synthetase: SPSK_05089.

Modules complete in this genome
- beta-Oxidation, acyl-CoA synthesis (M00086)
- Fatty acid elongation in endoplasmic reticulum (M00415)
- Fatty acid biosynthesis, initiation (M00082)
- Fatty acid biosynthesis, elongation (M00083)
